A KEGG organism pathway
Organism: Sinimarinibacterium sp. NLF-5-8 (Prokaryotes > Bacteria > other Gammaproteobacteria > Sinimarinibacterium) (part 1 of 2)
Derived from the reference map by orthology, which does not show that the pathway is active here.

## Reaction sequence 1 (genes listed for only part of it)
1) Catechol <=> 2-Hydroxymuconate semialdehyde. Catechol + Oxygen <=> 2-Hydroxymuconate semialdehyde (R00816, EC 1.13.11.2). Catalysed by catechol 2,3-dioxygenase: GT972_13710.
2) 2-Hydroxymuconate semialdehyde <=> 2-Hydroxymuconate. 2-Hydroxymuconate semialdehyde + NAD+ + H2O <=> 2-Hydroxymuconate + NADH + H+ (R02762, EC 1.2.1.85). Catalysed by aminomuconate-semialdehyde/2-hydroxymuconate-6-semialdehyde dehydrogenase: GT972_13720.
3) 2-Hydroxymuconate <=> gamma-Oxalocrotonate. Reaction R03966. No gene is listed for this step.
4) gamma-Oxalocrotonate <=> 2-Hydroxy-2,4-pentadienoate. gamma-Oxalocrotonate <=> 2-Hydroxy-2,4-pentadienoate + CO2 (R02602, EC 4.1.1.77). Catalysed by 2-oxo-3-hexenedioate decarboxylase: dmpH (GT972_13735).
Alternative to steps 2-4: 2-Hydroxymuconate semialdehyde <=> 2-Hydroxy-2,4-pentadienoate. 2-Hydroxy-2,4-pentadienoate + Formate <=> 2-Hydroxymuconate semialdehyde + H2O (R02604, EC 3.7.1.9). Catalysed by 2-hydroxymuconate-semialdehyde hydrolase: GT972_13725.
5) 2-Hydroxy-2,4-pentadienoate <=> 4-Hydroxy-2-oxopentanoate. 2-Hydroxy-2,4-pentadienoate + H2O <=> 4-Hydroxy-2-oxopentanoate (R02601, EC 4.2.1.80). Catalysed by 2-oxopent-4-enoate/cis-2-oxohex-4-enoate hydratase: dmpE (GT972_13730), GT972_14670.
6) 4-Hydroxy-2-oxopentanoate <=> Pyruvate + Acetaldehyde. Acetaldehyde + Pyruvate <=> 4-Hydroxy-2-oxopentanoate (R00750, EC 4.1.3.39). Catalysed by 4-hydroxy 2-oxovalerate aldolase: dmpG (GT972_13755); 4-hydroxy-2-oxovalerate/4-hydroxy-2-oxohexanoate aldolase: dmpG (GT972_14660).
7) Acetaldehyde <=> Acetyl-CoA. Acetaldehyde + CoA + NAD+ <=> Acetyl-CoA + NADH + H+ (R00228, EC 1.2.1.10). Catalysed by acetaldehyde dehydrogenase: GT972_13750; acetaldehyde/propanal dehydrogenase: GT972_14665.
8) New starting compound: 4-Methylcatechol <=> 2-Hydroxy-5-methyl-cis,cis-muconic semialdehyde. 4-Methylcatechol + Oxygen <=> 2-Hydroxy-5-methyl-cis,cis-muconic semialdehyde (R05295, EC 1.13.11.2). Catalysed by catechol 2,3-dioxygenase: GT972_13710.
9) 2-Hydroxy-5-methyl-cis,cis-muconic semialdehyde <=> 2-Hydroxy-5-methyl-cis,cis-muconate. 2-Hydroxy-5-methyl-cis,cis-muconic semialdehyde + NAD+ + H2O <=> 2-Hydroxy-5-methyl-cis,cis-muconate + NADH + H+ (R05353, EC 1.2.1.85). Catalysed by aminomuconate-semialdehyde/2-hydroxymuconate-6-semialdehyde dehydrogenase: GT972_13720.
10) 2-Hydroxy-5-methyl-cis,cis-muconate <=> 2-Oxo-5-methyl-cis-muconate. Reaction R05389. No gene is listed for this step.
11) 2-Oxo-5-methyl-cis-muconate <=> 2-Hydroxy-cis-hex-2,4-dienoate. 2-Oxo-5-methyl-cis-muconate <=> 2-Hydroxy-cis-hex-2,4-dienoate + CO2 (R05374, EC 4.1.1.77). Catalysed by 2-oxo-3-hexenedioate decarboxylase: dmpH.
Alternative to steps 9-11: 2-Hydroxy-5-methyl-cis,cis-muconic semialdehyde <=> 2-Hydroxy-cis-hex-2,4-dienoate. 2-Hydroxy-5-methyl-cis,cis-muconic semialdehyde + H2O <=> Formate + 2-Hydroxy-cis-hex-2,4-dienoate (R05865, EC 3.7.1.9). Catalysed by 2-hydroxymuconate-semialdehyde hydrolase: GT972_13725.
12) 2-Hydroxy-cis-hex-2,4-dienoate <=> 4-Hydroxy-2-oxohexanoic acid. 2-Hydroxy-cis-hex-2,4-dienoate + H2O <=> 4-Hydroxy-2-oxohexanoic acid (R05864, EC 4.2.1.132). Catalysed by 2-oxopent-4-enoate/cis-2-oxohex-4-enoate hydratase: dmpE, GT972_14670.
13) 4-Hydroxy-2-oxohexanoic acid <=> Pyruvate + Propanal. Propanal + Pyruvate <=> 4-Hydroxy-2-oxohexanoic acid (R05298, EC 4.1.3.43). Catalysed by 4-hydroxy-2-oxovalerate/4-hydroxy-2-oxohexanoate aldolase: dmpG.
14) Propanal <=> Propanoyl-CoA. Propanal + NAD+ + CoA <=> Propanoyl-CoA + NADH + H+ (R09097, EC 1.2.1.87). Catalysed by acetaldehyde/propanal dehydrogenase: GT972_14665.

## Reaction sequence 2
1) Oxaloacetate + Propanoyl-CoA <=> 2-Methylcitrate. 2-Methylcitrate + CoA <=> Propanoyl-CoA + Oxaloacetate + H2O (R00931, EC 2.3.3.5). Catalysed by 2-methylcitrate synthase: prpC (GT972_00110).
2) 2-Methylcitrate <=> 2-Methyl-trans-aconitate. 2-Methylcitrate <=> 2-Methyl-trans-aconitate + H2O (R11263, EC 4.2.1.117). Catalysed by 2-methylcitrate dehydratase (2-methyl-trans-aconitate forming): acnD (GT972_00115).
3) 2-Methyl-trans-aconitate <=> (Z)-But-2-ene-1,2,3-tricarboxylate (R11264, EC 5.3.3.-). Catalysed by 2-methylaconitate isomerase: prpF (GT972_05910).
4) (Z)-But-2-ene-1,2,3-tricarboxylate <=> (2S,3R)-3-Hydroxybutane-1,2,3-tricarboxylate. (2S,3R)-3-Hydroxybutane-1,2,3-tricarboxylate <=> (Z)-But-2-ene-1,2,3-tricarboxylate + H2O (R04425, EC 4.2.1.99). Catalysed by aconitate hydratase 2 / 2-methylisocitrate dehydratase: acnB (GT972_04410); aconitate hydratase A / 2-methylisocitrate dehydratase: acnA (GT972_04205).
5) (2S,3R)-3-Hydroxybutane-1,2,3-tricarboxylate <=> Succinate. (2S,3R)-3-Hydroxybutane-1,2,3-tricarboxylate <=> Pyruvate + Succinate (R00409, EC 4.1.3.30). Catalysed by isocitrate/methylisocitrate lyase: aceA (GT972_04200); methylisocitrate lyase: prpB (GT972_00105).
6) Succinate <=> Fumarate. Quinone + Succinate <=> Hydroquinone + Fumarate (R02164, EC 1.3.5.1). Catalysed by succinate dehydrogenase flavoprotein subunit: GT972_03725; succinate dehydrogenase iron-sulfur subunit: GT972_03730; succinate dehydrogenase cytochrome b subunit: sdhC (GT972_03715); succinate dehydrogenase membrane anchor subunit: sdhD (GT972_03720).
7) Fumarate <=> (S)-Malate. (S)-Malate <=> Fumarate + H2O (R01082, EC 4.2.1.2). Catalysed by fumarate hydratase, class I: GT972_04180; fumarate hydratase, class II: fumC (GT972_02890).
8) (S)-Malate <=> Oxaloacetate. (S)-Malate + NAD+ <=> Oxaloacetate + NADH + H+ (R00342, EC 1.1.1.37). Catalysed by malate dehydrogenase: GT972_10115.

## Reaction sequence 3
1) D-Fructose 6-phosphate + D-Glyceraldehyde 3-phosphate <=> D-Erythrose 4-phosphate + D-Xylulose 5-phosphate (R01067, EC 2.2.1.1). Catalysed by transketolase: tkt (GT972_10595).
2) D-Erythrose 4-phosphate + D-Fructose 6-phosphate <=> Sedoheptulose 7-phosphate + D-Glyceraldehyde 3-phosphate. Sedoheptulose 7-phosphate + D-Glyceraldehyde 3-phosphate <=> D-Erythrose 4-phosphate + D-Fructose 6-phosphate (R08575, EC 2.2.1.2). Catalysed by transaldolase: tal (GT972_07000).
3) Sedoheptulose 7-phosphate + D-Glyceraldehyde 3-phosphate <=> D-Ribose 5-phosphate + D-Xylulose 5-phosphate (R01641, EC 2.2.1.1). Catalysed by transketolase: tkt.
4) D-Xylulose 5-phosphate <=> D-Ribulose 5-phosphate. D-Ribulose 5-phosphate <=> D-Xylulose 5-phosphate (R01529, EC 5.1.3.1). Catalysed by ribulose-phosphate 3-epimerase: GT972_14065.
5) D-Ribulose 5-phosphate <=> D-Ribose 5-phosphate. D-Ribose 5-phosphate <=> D-Ribulose 5-phosphate (R01056, EC 5.3.1.6). Catalysed by ribose 5-phosphate isomerase A: rpiA (GT972_07755).

## Reaction sequence 4
1) Sulfate <=> Adenylyl sulfate. ATP + Sulfate <=> Diphosphate + Adenylyl sulfate (R00529, EC 2.7.7.4). Catalysed by sulfate adenylyltransferase: sat (GT972_14470).
2) Adenylyl sulfate <=> 3'-Phosphoadenylyl sulfate. ATP + Adenylyl sulfate <=> ADP + 3'-Phosphoadenylyl sulfate (R00509, EC 2.7.1.25). Catalysed by adenylylsulfate kinase: cysC (GT972_14465).
3) 3'-Phosphoadenylyl sulfate <=> Sulfite. Thioredoxin + 3'-Phosphoadenylyl sulfate <=> Thioredoxin disulfide + Sulfite + Adenosine 3',5'-bisphosphate (R02021, EC 1.8.4.8). Catalysed by phosphoadenosine phosphosulfate reductase: GT972_00135.
4) Sulfite <=> Hydrogen sulfide. Hydrogen sulfide + 3 NADP+ + 3 H2O <=> Sulfite + 3 NADPH + 3 H+ (R00858, EC 1.8.1.2). Catalysed by sulfite reductase (NADPH) flavoprotein alpha-component: GT972_01375; sulfite reductase (NADPH) hemoprotein beta-component: GT972_01370.

## Reaction sequence 5
1) Benzene <=> Phenol. Benzene + Oxygen + NADH + H+ <=> Phenol + NAD+ + H2O (R10042, EC 1.14.13.244). Catalysed by phenol/toluene 2-monooxygenase (NADH) P3/A3: GT972_13690; phenol/toluene 2-monooxygenase (NADH) P1/A1: GT972_13680; phenol/toluene 2-monooxygenase (NADH) P2/A2: GT972_13685; phenol/toluene 2-monooxygenase (NADH) P4/A4: GT972_13695; phenol/toluene 2-monooxygenase (NADH) P5/A5: GT972_13700; phenol/toluene 2-monooxygenase (NADH) P0/A0: GT972_13675.
2) Phenol <=> Catechol. Phenol + Oxygen + NADH + H+ <=> Catechol + NAD+ + H2O (R10043, EC 1.14.13.244). Catalysed by phenol/toluene 2-monooxygenase (NADH) P3/A3: GT972_13690; phenol/toluene 2-monooxygenase (NADH) P1/A1: GT972_13680; phenol/toluene 2-monooxygenase (NADH) P2/A2: GT972_13685; phenol/toluene 2-monooxygenase (NADH) P4/A4: GT972_13695; phenol/toluene 2-monooxygenase (NADH) P5/A5: GT972_13700; phenol/toluene 2-monooxygenase (NADH) P0/A0: GT972_13675.

## Reaction sequence 6
1) Acetyl-CoA <=> Acetyl phosphate. Acetyl-CoA + Orthophosphate <=> CoA + Acetyl phosphate (R00230, EC 2.3.1.8). Catalysed by phosphate acetyltransferase: GT972_11040.
2) Acetyl phosphate <=> Acetate. ATP + Acetate <=> ADP + Acetyl phosphate (R00315, EC 2.7.2.1). Catalysed by acetate kinase: GT972_11045.

## Reaction sequence 7 (genes listed for only part of it)
1) CO2 + D-Ribulose 1,5-bisphosphate <=> 3-Phospho-D-glycerate. Reaction R00024. No gene is listed for this step.
2) 3-Phospho-D-glycerate <=> 3-Phospho-D-glyceroyl phosphate. ATP + 3-Phospho-D-glycerate <=> ADP + 3-Phospho-D-glyceroyl phosphate (R01512, EC 2.7.2.3). Catalysed by phosphoglycerate kinase: GT972_10585.
3) 3-Phospho-D-glyceroyl phosphate <=> D-Glyceraldehyde 3-phosphate. D-Glyceraldehyde 3-phosphate + Orthophosphate + NAD+ <=> 3-Phospho-D-glyceroyl phosphate + NADH + H+ (R01061, EC 1.2.1.12). Catalysed by glyceraldehyde 3-phosphate dehydrogenase (phosphorylating): gap (GT972_10590).
4) D-Glyceraldehyde 3-phosphate <=> Glycerone phosphate (R01015, EC 5.3.1.1). Catalysed by triosephosphate isomerase (TIM): GT972_04825.
5) D-Glyceraldehyde 3-phosphate + Glycerone phosphate <=> D-Fructose 1,6-bisphosphate. D-Fructose 1,6-bisphosphate <=> Glycerone phosphate + D-Glyceraldehyde 3-phosphate (R01068, EC 4.1.2.13). Catalysed by fructose-bisphosphate aldolase, class I: GT972_05360.
6) D-Fructose 1,6-bisphosphate <=> D-Fructose 6-phosphate. D-Fructose 1,6-bisphosphate + H2O <=> D-Fructose 6-phosphate + Orthophosphate (R00762, EC 3.1.3.11). Catalysed by fructose-1,6-bisphosphatase I: GT972_06120.
7) D-Fructose 6-phosphate + D-Glyceraldehyde 3-phosphate <=> D-Erythrose 4-phosphate + D-Xylulose 5-phosphate. Reaction R01067 (tkt), as in step 1 of reaction sequence 3.
8) D-Erythrose 4-phosphate + Glycerone phosphate <=> Sedoheptulose 1,7-bisphosphate. Sedoheptulose 1,7-bisphosphate <=> Glycerone phosphate + D-Erythrose 4-phosphate (R01829, EC 4.1.2.13). Catalysed by fructose-bisphosphate aldolase, class I: GT972_05360.
9) From the product of step 7: D-Erythrose 4-phosphate + D-Fructose 6-phosphate <=> Sedoheptulose 7-phosphate + D-Glyceraldehyde 3-phosphate. Reaction R08575 (tal), as in step 2 of reaction sequence 3.
10) From the product of step 8: Sedoheptulose 1,7-bisphosphate <=> Sedoheptulose 7-phosphate. Reaction R01845. No gene is listed for this step.
11) Sedoheptulose 7-phosphate + D-Glyceraldehyde 3-phosphate <=> D-Ribose 5-phosphate + D-Xylulose 5-phosphate. Reaction R01641 (tkt), as in step 3 of reaction sequence 3.
12) D-Ribose 5-phosphate <=> D-Ribulose 5-phosphate. Reaction R01056 (rpiA), as in step 5 of reaction sequence 3.
13) From the product of step 11: D-Xylulose 5-phosphate <=> D-Ribulose 5-phosphate. Reaction R01529 (GT972_14065), as in step 4 of reaction sequence 3.
14) D-Ribulose 5-phosphate <=> D-Ribulose 1,5-bisphosphate. ATP + D-Ribulose 5-phosphate <=> ADP + D-Ribulose 1,5-bisphosphate (R01523, EC 2.7.1.19). Catalysed by phosphoribulokinase: GT972_11385.

## Reaction sequence 8 (genes listed for only part of it)
1) Acetyl-CoA <=> Pyruvate. Reaction R01196 or R10866. No gene is listed for this step.
2) Pyruvate <=> Phosphoenolpyruvate. ATP + Pyruvate + H2O <=> AMP + Phosphoenolpyruvate + Orthophosphate (R00199, EC 2.7.9.2). Catalysed by pyruvate, water dikinase: ppsA (GT972_05745).
3) Phosphoenolpyruvate <=> Oxaloacetate. Reaction R00345. No gene is listed for this step.
Alternative to steps 2-3: Pyruvate <=> Oxaloacetate. ATP + Pyruvate + HCO3- <=> ADP + Orthophosphate + Oxaloacetate (R00344, EC 6.4.1.1). Catalysed by pyruvate carboxylase: GT972_00550.
4) Oxaloacetate <=> (S)-Malate. Reaction R00342 (GT972_10115), as in step 8 of reaction sequence 2.
5) (S)-Malate <=> Fumarate. Reaction R01082 (GT972_04180, fumC), as in step 7 of reaction sequence 2.
6) Fumarate <=> Succinate. Reaction R02164 (GT972_03725, GT972_03730, sdhC, sdhD), as in step 6 of reaction sequence 2.
7) Succinate <=> Succinyl-CoA. ATP + Succinate + CoA <=> ADP + Orthophosphate + Succinyl-CoA (R00405, EC 6.2.1.5). Catalysed by succinyl-CoA synthetase alpha subunit: sucD (GT972_07275); succinyl-CoA synthetase beta subunit: sucC (GT972_07280).
8) Succinyl-CoA <=> 2-Oxoglutarate. Reaction R01197. No gene is listed for this step.
9) 2-Oxoglutarate <=> Isocitrate. Isocitrate + NADP+ <=> 2-Oxoglutarate + CO2 + NADPH + H+ (R00267, EC 1.1.1.42). Catalysed by isocitrate dehydrogenase: GT972_08140.
10) Isocitrate <=> cis-Aconitate. Isocitrate <=> cis-Aconitate + H2O (R01900, EC 4.2.1.3). Catalysed by aconitate hydratase 2 / 2-methylisocitrate dehydratase: acnB; aconitate hydratase A / 2-methylisocitrate dehydratase: acnA.
11) cis-Aconitate <=> Citrate. Citrate <=> cis-Aconitate + H2O (R01325, EC 4.2.1.3). Catalysed by aconitate hydratase 2 / 2-methylisocitrate dehydratase: acnB; aconitate hydratase A / 2-methylisocitrate dehydratase: acnA.
12) Citrate <=> (3S)-Citryl-CoA. Reaction R01322. No gene is listed for this step.
13) (3S)-Citryl-CoA <=> Oxaloacetate + Acetyl-CoA. Reaction R00354. No gene is listed for this step.

## Reaction sequence 9 (genes listed for only part of it)
1) beta-D-Glucose 6-phosphate <=> D-Glucono-1,5-lactone 6-phosphate. Reaction R02736 or R10907. No gene is listed for this step.
2) D-Glucono-1,5-lactone 6-phosphate <=> 6-Phospho-D-gluconate. Reaction R02035. No gene is listed for this step.
3) 6-Phospho-D-gluconate <=> D-Ribulose 5-phosphate. Reaction R01528 or R10221. No gene is listed for this step.
4) D-Ribulose 5-phosphate <=> D-Xylulose 5-phosphate. Reaction R01529 (GT972_14065), as in step 4 of reaction sequence 3.
5) From the product of step 3: D-Ribulose 5-phosphate <=> D-Ribose 5-phosphate. Reaction R01056 (rpiA), as in step 5 of reaction sequence 3.
6) D-Ribose 5-phosphate + D-Xylulose 5-phosphate <=> Sedoheptulose 7-phosphate + D-Glyceraldehyde 3-phosphate. Reaction R01641 (tkt), as in step 3 of reaction sequence 3.
7) Sedoheptulose 7-phosphate + D-Glyceraldehyde 3-phosphate <=> D-Erythrose 4-phosphate + D-Fructose 6-phosphate. Reaction R08575 (tal), as in step 2 of reaction sequence 3.
8) D-Erythrose 4-phosphate + D-Xylulose 5-phosphate <=> D-Fructose 6-phosphate + D-Glyceraldehyde 3-phosphate. Reaction R01067 (tkt), as in step 1 of reaction sequence 3.
9) D-Fructose 6-phosphate <=> alpha-D-Glucose 6-phosphate. alpha-D-Glucose 6-phosphate <=> D-Fructose 6-phosphate (R13199, EC 5.3.1.9). Catalysed by glucose-6-phosphate isomerase: GT972_04400.
10) alpha-D-Glucose 6-phosphate <=> beta-D-Glucose 6-phosphate (R02739, EC 5.3.1.9). Catalysed by glucose-6-phosphate isomerase: GT972_04400.

## Reaction sequence 10 (genes listed for only part of it)
1) S,S-Dimethyl-beta-propiothetin <=> 3-(Methylthio)propanoate. Reaction R10333. No gene is listed for this step.
2) 3-(Methylthio)propanoate <=> 3-(Methylthio)propanoyl-CoA. ATP + 3-(Methylthio)propanoate + CoA <=> AMP + Diphosphate + 3-(Methylthio)propanoyl-CoA (R10820, EC 6.2.1.44). Catalysed by 3-(methylthio)propionyl---CoA ligase: GT972_03230.
3) 3-(Methylthio)propanoyl-CoA <=> 3-(Methylthio)acryloyl-CoA. 3-(Methylthio)propanoyl-CoA + Acceptor <=> 3-(Methylthio)acryloyl-CoA + Reduced acceptor (R11130, EC 1.3.99.41). Catalysed by 3-(methylsulfanyl)propanoyl-CoA dehydrogenase: GT972_03290, GT972_03825, GT972_06605.
4) 3-(Methylthio)acryloyl-CoA <=> Methanethiol + Acetaldehyde. Reaction R10936. No gene is listed for this step.

## Further reactions
Acetyl-CoA <=> Malonyl-CoA. ATP + Acetyl-CoA + HCO3- <=> ADP + Orthophosphate + Malonyl-CoA (R00742, EC 6.4.1.2). Catalysed by acetyl-CoA carboxylase, biotin carboxylase subunit: accC (GT972_00645); acetyl-CoA carboxylase carboxyl transferase subunit alpha: GT972_01675; acetyl-CoA carboxylase carboxyl transferase subunit beta: GT972_05860; acetyl-CoA carboxylase biotin carboxyl carrier protein: GT972_00650; acetyl-CoA/propionyl-CoA/long-chain acyl-CoA carboxylase, biotin carboxylase, biotin carboxyl carrier protein: GT972_09420.
3-Hydroxypropionyl-CoA <=> Propenoyl-CoA. 3-Hydroxypropionyl-CoA <=> Propenoyl-CoA + H2O (R03045, EC 4.2.1.17). Catalysed by 3-hydroxyacyl-CoA dehydrogenase / enoyl-CoA hydratase / 3-hydroxybutyryl-CoA epimerase: GT972_03750, GT972_09245; 3-hydroxyacyl-CoA dehydrogenase / enoyl-CoA hydratase / 3-hydroxybutyryl-CoA epimerase / enoyl-CoA isomerase: fadB (GT972_06525).
Propanoyl-CoA <=> (S)-Methylmalonyl-CoA. ATP + Propanoyl-CoA + HCO3- <=> ADP + Orthophosphate + (S)-Methylmalonyl-CoA (R01859, EC 6.4.1.3). Catalysed by acetyl-CoA/propionyl-CoA/long-chain acyl-CoA carboxylase, biotin carboxylase, biotin carboxyl carrier protein: GT972_09420.
Crotonoyl-CoA <=> (S)-3-Hydroxybutanoyl-CoA. (S)-3-Hydroxybutanoyl-CoA <=> Crotonoyl-CoA + H2O (R03026, EC 4.2.1.17). Catalysed by 3-hydroxyacyl-CoA dehydrogenase / enoyl-CoA hydratase / 3-hydroxybutyryl-CoA epimerase: GT972_03750, GT972_09245; 3-hydroxyacyl-CoA dehydrogenase / enoyl-CoA hydratase / 3-hydroxybutyryl-CoA epimerase / enoyl-CoA isomerase: fadB.
(S)-3-Hydroxybutanoyl-CoA <=> Acetoacetyl-CoA. (S)-3-Hydroxybutanoyl-CoA + NAD+ <=> Acetoacetyl-CoA + NADH + H+ (R01975, EC 1.1.1.35). Catalysed by 3-hydroxyacyl-CoA dehydrogenase / enoyl-CoA hydratase / 3-hydroxybutyryl-CoA epimerase: GT972_03750, GT972_09245; 3-hydroxyacyl-CoA dehydrogenase / enoyl-CoA hydratase / 3-hydroxybutyryl-CoA epimerase / enoyl-CoA isomerase: fadB.
Acetoacetyl-CoA <=> Acetyl-CoA. 2 Acetyl-CoA <=> CoA + Acetoacetyl-CoA (R00238, EC 2.3.1.16, 2.3.1.9). Catalysed by acetyl-CoA C-acetyltransferase: GT972_00630, GT972_03755, GT972_06075, GT972_07715, GT972_08415, GT972_09135, GT972_09250, GT972_14030; acetyl-CoA acyltransferase: GT972_08415, GT972_14030, fadA (GT972_06520).
Oxaloacetate + Acetyl-CoA <=> Citrate. Citrate + CoA <=> Acetyl-CoA + H2O + Oxaloacetate (R00351, EC 2.3.3.1, 2.3.3.5). Catalysed by citrate synthase: GT972_00100, GT972_11925; 2-methylcitrate synthase: prpC.
Isocitrate <=> Oxalosuccinate. Isocitrate + NADP+ <=> Oxalosuccinate + NADPH + H+ (R01899, EC 1.1.1.42). Catalysed by isocitrate dehydrogenase: GT972_08140.
Oxalosuccinate <=> 2-Oxoglutarate. Oxalosuccinate <=> 2-Oxoglutarate + CO2 (R00268, EC 1.1.1.42). Catalysed by isocitrate dehydrogenase: GT972_08140.
2-Oxoglutarate <=> L-Glutamate. L-Glutamate + NADP+ + H2O <=> 2-Oxoglutarate + Ammonia + NADPH + H+ (R00248, EC 1.4.1.13, 1.4.1.4). Catalysed by glutamate dehydrogenase (NADP+): GT972_05825; glutamate synthase (NADPH) large chain: GT972_04770; glutamate synthase (NADPH) small chain: GT972_04765.
5-Oxopentanoate <=> Glutarate. 5-Oxopentanoate + NAD+ + H2O <=> Glutarate + NADH + H+ (R02401, EC 1.2.1.20). Catalysed by succinate-semialdehyde dehydrogenase / glutarate-semialdehyde dehydrogenase: GT972_02820.
Glutaryl-CoA <=> Crotonoyl-CoA. Glutaryl-CoA + Electron-transferring flavoprotein <=> Crotonoyl-CoA + Reduced electron-transferring flavoprotein + CO2 (R02488, EC 1.3.8.6). Catalysed by glutaryl-CoA dehydrogenase: GT972_02685.
Glycine <=> L-Serine. 5,10-Methylenetetrahydrofolate + Glycine + H2O <=> Tetrahydrofolate + L-Serine (R00945, EC 2.1.2.1). Catalysed by glycine hydroxymethyltransferase: GT972_06860.
2-Phospho-D-glycerate <=> Phosphoenolpyruvate. 2-Phospho-D-glycerate <=> Phosphoenolpyruvate + H2O (R00658, EC 4.2.1.11). Catalysed by enolase 1/2/3: GT972_03895.
trans-Cinnamate <=> cis-3-(3-Carboxyethenyl)-3,5-cyclohexadiene-1,2-diol. trans-Cinnamate + Oxygen + NADH + H+ <=> cis-3-(3-Carboxyethenyl)-3,5-cyclohexadiene-1,2-diol + NAD+ (R06783, EC 1.14.12.19). Catalysed by 3-phenylpropionate/trans-cinnamate dioxygenase ferredoxin reductase component: GT972_07675, GT972_14785.
2-(1,2-Epoxy-1,2-dihydrophenyl)acetyl-CoA <=> 2-Oxepin-2(3H)-ylideneacetyl-CoA (R09837, EC 5.3.3.18). Catalysed by 2-(1,2-epoxy-1,2-dihydrophenyl)acetyl-CoA isomerase: GT972_04355, GT972_09260, GT972_09265.
3-Oxo-5,6-dehydrosuberyl-CoA <=> 5-Carboxy-2-pentenoyl-CoA. 3-Oxo-5,6-dehydrosuberyl-CoA + CoA <=> 5-Carboxy-2-pentenoyl-CoA + Acetyl-CoA (R09839, EC 2.3.1.223). Catalysed by 2-(1,2-epoxy-1,2-dihydrophenyl)acetyl-CoA isomerase: GT972_04355, GT972_09260, GT972_09265.
5-Carboxy-2-pentenoyl-CoA <=> (3S)-3-Hydroxyadipyl-CoA. 5-Carboxy-2-pentenoyl-CoA + H2O <=> (3S)-3-Hydroxyadipyl-CoA (R06942, EC 4.2.1.17). Catalysed by 3-hydroxyacyl-CoA dehydrogenase / enoyl-CoA hydratase / 3-hydroxybutyryl-CoA epimerase: GT972_03750, GT972_09245; 3-hydroxyacyl-CoA dehydrogenase / enoyl-CoA hydratase / 3-hydroxybutyryl-CoA epimerase / enoyl-CoA isomerase: fadB.
(3S)-3-Hydroxyadipyl-CoA <=> 3-Oxoadipyl-CoA. (3S)-3-Hydroxyadipyl-CoA + NAD+ <=> 3-Oxoadipyl-CoA + NADH + H+ (R06941, EC 1.1.1.35). Catalysed by 3-hydroxyacyl-CoA dehydrogenase / enoyl-CoA hydratase / 3-hydroxybutyryl-CoA epimerase: GT972_03750, GT972_09245; 3-hydroxyacyl-CoA dehydrogenase / enoyl-CoA hydratase / 3-hydroxybutyryl-CoA epimerase / enoyl-CoA isomerase: fadB.
3-Oxoadipyl-CoA <=> Succinyl-CoA. Succinyl-CoA + Acetyl-CoA <=> CoA + 3-Oxoadipyl-CoA (R00829, EC 2.3.1.16). Catalysed by acetyl-CoA acyltransferase: GT972_08415, GT972_14030, fadA.
Acetate <=> Acetyl-CoA. ATP + Acetate + CoA <=> AMP + Diphosphate + Acetyl-CoA (R00235, EC 6.2.1.1). Catalysed by acetyl-CoA synthetase: acs (GT972_13985).
10-Formyltetrahydrofolate <=> 5,10-Methenyltetrahydrofolate. 5,10-Methenyltetrahydrofolate + H2O <=> 10-Formyltetrahydrofolate + H+ (R01655, EC 3.5.4.9). Catalysed by methylenetetrahydrofolate dehydrogenase (NADP+) / methenyltetrahydrofolate cyclohydrolase: folD (GT972_00010).
5,10-Methenyltetrahydrofolate <=> 5,10-Methylenetetrahydrofolate. 5,10-Methylenetetrahydrofolate + NADP+ <=> 5,10-Methenyltetrahydrofolate + NADPH (R01220, EC 1.5.1.5). Catalysed by methylenetetrahydrofolate dehydrogenase (NADP+) / methenyltetrahydrofolate cyclohydrolase: folD.
5,10-Methylenetetrahydrofolate <=> 5-Methyltetrahydrofolate. 5-Methyltetrahydrofolate + NAD+ <=> 5,10-Methylenetetrahydrofolate + NADH + H+ (R07168, EC 1.5.1.54). Catalysed by methylenetetrahydrofolate reductase (NADH): metF (GT972_00770).
(2R)-3-Sulfolactate <=> 3-Sulfopyruvate. (2R)-3-Sulfolactate + NAD+ <=> 3-Sulfopyruvate + NADH + H+ (R07136, EC 1.1.1.37). Catalysed by malate dehydrogenase: GT972_10115.
L-Aspartate <=> 4-Phospho-L-aspartate. ATP + L-Aspartate <=> ADP + 4-Phospho-L-aspartate (R00480, EC 2.7.2.4). Catalysed by aspartate kinase: GT972_08045.
4-Phospho-L-aspartate <=> L-Aspartate 4-semialdehyde. L-Aspartate 4-semialdehyde + Orthophosphate + NADP+ <=> 4-Phospho-L-aspartate + NADPH + H+ (R02291, EC 1.2.1.11). Catalysed by aspartate-semialdehyde dehydrogenase: asd (GT972_05085).
3-Oxopropanoate <=> Acetyl-CoA. 3-Oxopropanoate + CoA + NAD+ <=> Acetyl-CoA + CO2 + NADH + H+ (R00705, EC 1.2.1.18, 1.2.1.27). Catalysed by malonate-semialdehyde dehydrogenase (acetylating) / methylmalonate-semialdehyde dehydrogenase: GT972_14260.
3-Oxopropanoate <=> Acetyl-CoA. 3-Oxopropanoate + CoA + NADP+ <=> Acetyl-CoA + CO2 + NADPH + H+ (R00706, EC 1.2.1.18). Catalysed by malonate-semialdehyde dehydrogenase (acetylating) / methylmalonate-semialdehyde dehydrogenase: GT972_14260.
Oxaloacetate <=> Phosphoenolpyruvate. ATP + Oxaloacetate <=> ADP + Phosphoenolpyruvate + CO2 (R00341, EC 4.1.1.49). Catalysed by phosphoenolpyruvate carboxykinase (ATP): GT972_04535.
(S)-Malate <=> Pyruvate + CO2. (S)-Malate + NADP+ <=> Pyruvate + CO2 + NADPH + H+ (R00216, EC 1.1.1.40). Catalysed by malate dehydrogenase (oxaloacetate-decarboxylating)(NADP+): GT972_07795.
Toluene <=> Benzyl alcohol. Benzyl alcohol + 2 Oxidized ferredoxin + H2O <=> Toluene + Oxygen + 2 Reduced ferredoxin + 2 H+ (R02550, EC 1.14.13.-). Catalysed by toluene monooxygenase system protein A: GT972_13790; toluene monooxygenase system protein B: GT972_13795; toluene monooxygenase system ferredoxin subunit: GT972_13800; toluene monooxygenase system protein D: GT972_13805; toluene monooxygenase system protein E: GT972_13810; toluene monooxygenase electron transfer component: GT972_13815.
Nitrite <=> Nitric oxide. Nitric oxide + H2O + Ferricytochrome c <=> Nitrite + Ferrocytochrome c + H+ (R00783, EC 1.7.2.1). Catalysed by nitrite reductase (NO-forming): GT972_07880, GT972_13305; nitrite reductase (NO-forming) / hydroxylamine reductase: GT972_13540.
Nitrite <=> Nitric oxide. Nitric oxide + H2O + Oxidized azurin <=> Nitrite + Reduced azurin + H+ (R00785, EC 1.7.2.1). Catalysed by nitrite reductase (NO-forming): GT972_07880, GT972_13305; nitrite reductase (NO-forming) / hydroxylamine reductase: GT972_13540.
Thiosulfate <=> Sulfate. Thiosulfate + 5 H2O + 8 Ferricytochrome c <=> 2 Sulfate + 8 Ferrocytochrome c + 10 H+ (R10151). Catalysed by sulfur-oxidizing protein SoxY: GT972_14835.
Hydrogen sulfide <=> Sulfur. Hydrogen sulfide + 2 Ferricytochrome c <=> Sulfur + 2 Ferrocytochrome c + 2 H+ (R09499, EC 1.8.2.3). Catalysed by sulfide dehydrogenase [flavocytochrome c] flavoprotein chain: GT972_09315.
Acetaldehyde <=> Acetate. Acetaldehyde + NAD+ + H2O <=> Acetate + NADH + H+ (R00710, EC 1.2.1.3). Catalysed by aldehyde dehydrogenase (NAD+): GT972_06265, GT972_06270.
(S)-Malate <=> Glyoxylate. (S)-Malate + CoA <=> Acetyl-CoA + H2O + Glyoxylate (R00472, EC 2.3.3.9). Catalysed by malate synthase: aceB (GT972_04195).
Pyruvate <=> Phosphoenolpyruvate. ATP + Pyruvate <=> ADP + Phosphoenolpyruvate (R00200, EC 2.7.1.40). Catalysed by pyruvate kinase: pyk (GT972_12790).
Pyruvate <=> Acetyl-CoA. Pyruvate + CoA + NAD+ <=> Acetyl-CoA + CO2 + NADH + H+ (R00209, EC 1.2.1.104). Catalysed by pyruvate dehydrogenase E1 component: aceE (GT972_10905); dihydrolipoyl dehydrogenase: lpdA (GT972_00355); pyruvate dehydrogenase E2 component (dihydrolipoyllysine-residue acetyltransferase): aceF (GT972_10910).
Succinate semialdehyde <=> Succinate. Succinate semialdehyde + NAD+ + H2O <=> Succinate + NADH + H+ (R00713, EC 1.2.1.16). Catalysed by succinate-semialdehyde dehydrogenase / glutarate-semialdehyde dehydrogenase: GT972_02820.
Succinate semialdehyde <=> Succinate. Succinate semialdehyde + NADP+ + H2O <=> Succinate + NADPH + H+ (R00714, EC 1.2.1.16, 1.2.1.79). Catalysed by succinate-semialdehyde dehydrogenase / glutarate-semialdehyde dehydrogenase: GT972_02820.
L-Glutamate <=> L-Glutamine. 2 L-Glutamate + NADP+ <=> L-Glutamine + 2-Oxoglutarate + NADPH + H+ (R00114, EC 1.4.1.13). Catalysed by glutamate synthase (NADPH) large chain: GT972_04770; glutamate synthase (NADPH) small chain: GT972_04765.
2-Oxoglutarate <=> Succinyl-CoA. 2-Oxoglutarate + CoA + NAD+ <=> Succinyl-CoA + CO2 + NADH + H+ (R08549, EC 1.2.1.105). Catalysed by 2-oxoglutarate dehydrogenase E1 component: GT972_00070; dihydrolipoyl dehydrogenase: lpdA; 2-oxoglutarate dehydrogenase E2 component (dihydrolipoamide succinyltransferase): odhB (GT972_00075).

Name of this pathway: Microbial metabolism in diverse environments - Sinimarinibacterium sp. NLF-5-8
KEGG pathway sini01120
Class: Pathway map
